Citric acid cycle in Salmonella enterica subsp enterica serovar Newport str CVM 22425
Subsystem of AGORA2 Salmonella enterica subsp enterica serovar Newport str CVM 22425, a genome-scale metabolic model of Salmonella enterica subsp enterica serovar Newport str CVM 22425, version 2.01. It holds 23 reactions and 40 genes.

- Citrate <=> cis-Aconitate + H2O in the cytosol. aconitase (half-reaction A, Citrate hydro-lyase) (EC 4.2.1.3), encoded by SEEN425_RS24550 or (SEEN425_RS08435 and (WP_000099475.1 or SEEN425_RS08435)).
- cis-Aconitate + H2O <=> Isocitrate in the cytosol. aconitase (half-reaction B, Isocitrate hydro-lyase) (EC 4.2.1.3), encoded by SEEN425_RS24550 or (SEEN425_RS08435 and (SEEN425_RS08435 or WP_000099475.1)).
- Isocitrate + NAD+ => 2-Oxoglutarate + CO2 + NADH in the cytosol. isocitrate dehydrogenase NAD irreversible, no gene assigned.
- 2-Oxoglutarate + H+ + Thiamine diphosphate => 3-Carboxy-1-hydroxypropyl-ThPP + CO2 in the cytosol. 2-oxoglutarate dehydrogenase (EC 1.2.4.2), encoded by 796730.3.1818_13.peg or 796730.3.4455_12.peg or 796730.3.4456_11.peg.
- 3-Carboxy-1-hydroxypropyl-ThPP + lipoamide <=> S-Succinyldihydrolipoamide + Thiamine diphosphate in the cytosol. 3-Carboxy-1-hydroxypropyl-ThPP:lipoamide (EC 1.2.4.2), encoded by 796730.3.1818_13.peg or 796730.3.4455_12.peg or 796730.3.4456_11.peg.
- Isocitrate + NADP+ => 2-Oxoglutarate + CO2 + NADPH in the cytosol. Isocitrate Dehydrogenase (NADP) (EC 1.1.1.42), encoded by 796730.3.1309_7.peg.
- Isocitrate => glyoxylate + Succinate in the cytosol. Isocitrate lyase (EC 4.1.3.1), encoded by 796730.3.3448_41.peg.
- FAD + Succinate => FADH2 + Fumarate in the cytosol. succinate dehydrogenase, no gene assigned.
- Fumarate + Menaquinol 8 => Menaquinone 8 + Succinate in the cytosol. fumarate reductase (EC 1.3.99.1), encoded by 796730.3.3271_22.peg or 796730.3.3273_24.peg or 796730.3.3274_26.peg.
- Menaquinone 8 + Succinate => Fumarate + Menaquinol 8 in the cytosol. succinate dehydrogenase (irreversible) (menaquinone8), encoded by 796730.3.4459_33.peg or 796730.3.4460_29.peg.
- 2-Demethylmenaquinol 8 + Fumarate => 2-Demethylmenaquinone 8 + Succinate in the cytosol. fumarate reductase (EC 1.3.99.1), encoded by 796730.3.3271_22.peg or 796730.3.3273_24.peg or 796730.3.3274_26.peg.
- Ubiquinone-8 + Succinate => Fumarate + Ubiquinol-8 in the cytosol. succinate dehydrogenase (irreversible) (EC 1.3.5.2), encoded by 796730.3.4459_33.peg or 796730.3.4460_29.peg.
- Fumarate + Ubiquinol-8 => Ubiquinone-8 + Succinate in the cytosol. fumarate reductase (EC 1.3.99.1), no gene assigned.
- ATP + CoA + Succinate <=> ADP + phosphate + Succinyl-CoA in the cytosol. succinyl-CoA synthetase (ADP-forming) (EC 6.2.1.5), encoded by 796730.3.4453_20.peg or 796730.3.4454_21.peg.
- dihydrolipoamide + Succinyl-CoA => S-Succinyldihydrolipoamide + CoA in the cytosol. succinyl-CoA:enzyme N6-(dihydrolipoyl)lysine S-succinyltransferase, irreversible, encoded by 796730.3.1818_13.peg or 796730.3.4455_12.peg or 796730.3.4456_11.peg.
- Fumarate + H2O <=> L-malate in the cytosol. Fumarase (EC 4.2.1.2), encoded by 796730.3.1065.peg or 796730.3.2980_36.peg or 796730.3.2981_34.peg or 796730.3.3287_36.peg or 796730.3.3323_35.peg.
- L-malate + NAD+ <=> H+ + NADH + Oxaloacetate in the cytosol. Malate Dehydrogenase (EC 1.1.1.299, 1.1.1.37), encoded by 796730.3.4116_38.peg or 796730.3.4401_38.peg.
- ITP(3-) + Oxaloacetate => CO2 + IDP(3-) + Phosphoenolpyruvate in the cytosol. ITP oxaloacetate carboxy lyase adding ITP phosphoenolpyruvate forming, irreversible, encoded by SEEN425_RS19020.
- Citrate + CoA + H+ <=> Acetyl-CoA + H2O + Oxaloacetate in the cytosol. Oxaloacetate synthase, reversible (EC 2.3.3.1, 2.3.3.3, 4.1.3.7), encoded by 796730.3.4461.peg.
- ATP + Oxaloacetate => ADP + CO2 + Phosphoenolpyruvate in the cytosol. phosphoenolpyruvate carboxykinase (EC 4.1.1.49), encoded by SEEN425_RS17855.
- L-malate + NAD+ => CO2 + NADH + Pyruvate in the cytosol. malic enzyme (NAD) (EC 1.1.1.38), encoded by SEEN425_RS07645 or WP_000450509.1.
- Citrate => Acetate + Oxaloacetate in the cytosol. Citrate Lyase (EC 4.1.3.6), encoded by (SEEN425_RS02140 or SEEN425_RS23995) or (SEEN425_RS24000 or SEEN425_RS02135) or (SEEN425_RS02145 or SEEN425_RS23990).
- FADH2 + Ubiquinone-8 <=> FAD + Ubiquinol-8 in the cytosol. succinate dehyrdogenase (EC 1.3.99.1), encoded by ((SEEN425_RS22425 or SEEN425_RS02725) and (WP_000775561.1 or SEEN425_RS02720 or SEEN425_RS22430)) or SEEN425_RS02710 or SEEN425_RS02715.

Genes: 796730.3.1818_13.peg, 796730.3.4455_12.peg, 796730.3.4456_11.peg, SEEN425_RS24550, SEEN425_RS08435, WP_000099475.1, SEEN425_RS02140, SEEN425_RS23995, SEEN425_RS24000, SEEN425_RS02135, SEEN425_RS02145, SEEN425_RS23990, 796730.3.3271_22.peg, 796730.3.3273_24.peg, 796730.3.3274_26.peg, 796730.3.1065.peg, 796730.3.2980_36.peg, 796730.3.2981_34.peg, 796730.3.3287_36.peg, 796730.3.3323_35.peg, 796730.3.1309_7.peg, 796730.3.3448_41.peg, 796730.3.4116_38.peg, 796730.3.4401_38.peg, SEEN425_RS07645, WP_000450509.1, SEEN425_RS19020, 796730.3.4461.peg, SEEN425_RS17855, SEEN425_RS22425, SEEN425_RS02725, WP_000775561.1, SEEN425_RS02720, SEEN425_RS22430, SEEN425_RS02710, SEEN425_RS02715, 796730.3.4459_33.peg, 796730.3.4460_29.peg, 796730.3.4453_20.peg, 796730.3.4454_21.peg